Transport, Inner Membrane in Kosakonia sacchari SP1
Subsystem of KBase model GCF_000300455.3, a genome-scale metabolic model of Kosakonia sacchari SP1. It holds 66 reactions and 140 genes.
The model file names no subsystems; reactions are grouped by the subsystem or pathway that their identifiers have in BiGG, VMH, KEGG or MetaCyc, so a group may be only a fragment of its pathway.

reaction | equation | compartment | EC | gene rule | PMID
rxn05162_c0: D-galactose transport via ABC system | H2O [cytosol] + ATP [cytosol] + Galactose [extracellular space] -> ADP [cytosol] + Phosphate [cytosol] + H+ [cytosol] + Galactose [cytosol] | several | - | mglC [C813_RS30790] and mglB [C813_RS30780] and mglA [C813_RS30785] | -
rxn05566_c0: D-galactose transport in via proton symport | H+ [extracellular space] + Galactose [extracellular space] <-> H+ [cytosol] + Galactose [cytosol] | several | - | C813_RS26780 | -
rxn05167_c0: D-xylose transport via ABC system | H2O [cytosol] + ATP [cytosol] + Xylose [extracellular space] -> ADP [cytosol] + Phosphate [cytosol] + H+ [cytosol] + Xylose [cytosol] | several | - | xylF [C813_RS23730] and C813_RS23725 and xylH [C813_RS23720] | -
rxn05671_c0: D-xylose transport in via proton symport | H+ [extracellular space] + Xylose [extracellular space] <-> H+ [cytosol] + Xylose [cytosol] | several | - | C813_RS35935 and C813_RS23280 | -
rxn10147_c0: Cob(1)alamin transport via ABC system | H2O [cytosol] + ATP [cytosol] + Cbl [extracellular space] -> ADP [cytosol] + Phosphate [cytosol] + H+ [cytosol] + Cbl [cytosol] | several | 3.6.3.33 | btuF [C813_RS41790] and btuD [C813_RS35975] and btuC [C813_RS35985] and btuB [C813_RS45370] | -
rxn05569_c0: D-glucosamine transport via PEP:Pyr PTS | Phosphoenolpyruvate [cytosol] + GLUM [extracellular space] <-> Pyruvate [cytosol] + D-Glucosamine phosphate [cytosol] | several | - | ptsI [C813_RS29660] | -
rxn05560_c0: D-fructose transport via PEP:Pyr PTS | Phosphoenolpyruvate [cytosol] + D-Fructose [extracellular space] <-> Pyruvate [cytosol] + D-fructose-1-phosphate [cytosol] | several | - | fruA [C813_RS30690] and ptsI [C813_RS29660] and fruB [C813_RS30680] | -
rxn05617_c0: mannitol transport via PEP:Pyr PTS | Phosphoenolpyruvate [cytosol] + D-Mannitol [extracellular space] <-> Pyruvate [cytosol] + D-mannitol-1-phosphate [cytosol] | several | - | C813_RS23670 and ptsI [C813_RS29660] | -
rxn05607_c0: maltose transport via PEP:Pyr PTS | Phosphoenolpyruvate [cytosol] + Maltose [extracellular space] <-> Pyruvate [cytosol] + maltose-6-phosphate [cytosol] | several | - | (C813_RS23085 and C813_RS44525 and C813_RS28380 and C813_RS40085 and C813_RS31010 and C813_RS27775) or (malX [C813_RS35595] and ptsI [C813_RS29660] and C813_RS05960) | -
rxn05655_c0: sucrose transport via PEP:Pyr PTS | Phosphoenolpyruvate [cytosol] + Sucrose [extracellular space] <-> Pyruvate [cytosol] + 6-Phosphosucrose [cytosol] | several | - | murP [C813_RS42860] and C813_RS28375 and ptsI [C813_RS29660] | -
rxn05567_c0: Galactitol transport via PEP:Pyr PTS | Phosphoenolpyruvate [cytosol] + Dulcose [extracellular space] <-> Pyruvate [cytosol] + Galactitol 1-phosphate [cytosol] | several | - | ptsI [C813_RS29660] | -
rxn05485_c0: N-Acetyl-D-glucosamine transport via PEP:Pyr PTS | Phosphoenolpyruvate [cytosol] + N-Acetyl-D-glucosamine [extracellular space] <-> Pyruvate [cytosol] + N-Acetyl-D-glucosamine 6-phosphate [cytosol] | several | - | nagE [C813_RS39225] and ptsI [C813_RS29660] | -
rxn05501_c0: arbutin transport via PEP:Pyr PTS | Phosphoenolpyruvate [cytosol] + Ursin [extracellular space] <-> Pyruvate [cytosol] + Arbutin-6P [cytosol] | several | - | C813_RS38695 and C813_RS40090 and C813_RS40515 and C813_RS28010 and ptsI [C813_RS29660] | -
rxn10184_c0: D-sorbitol transport via PEP:Pyr PTS | Phosphoenolpyruvate [cytosol] + Sorbitol [extracellular space] <-> Pyruvate [cytosol] + Sorbitol 6-phosphate [cytosol] | several | - | ptsI [C813_RS29660] and srlB [C813_RS28125] and srlA [C813_RS28135] and srlE [C813_RS28130] | -
rxn05610_c0: D-mannose transport via PEP:Pyr PTS | Phosphoenolpyruvate [cytosol] + D-Mannose [extracellular space] <-> Pyruvate [cytosol] + D-mannose-6-phosphate [cytosol] | several | - | C813_RS32525 or (C813_RS32530 and ptsI [C813_RS29660] and manX [C813_RS32535]) | -
rxn05226_c0: D-glucose transport via PEP:Pyr PTS | D-Glucose [extracellular space] + Phosphoenolpyruvate [cytosol] <-> Pyruvate [cytosol] + D-glucose-6-phosphate [cytosol] | several | - | (crr [C813_RS29655] and ptsG [C813_RS36605] and C813_RS40225) or (ptsG [C813_RS36605] and ptsI [C813_RS29660] and crr [C813_RS29655] and C813_RS40225) or (malX [C813_RS35595] and C813_RS05960) | -
rxn02005_c0: trehalose transport via PEP:Pyr PTS | Phosphoenolpyruvate [cytosol] + TRHL [extracellular space] <-> Pyruvate [cytosol] + Trehalose 6-phosphate [cytosol] | several | - | treB [C813_RS43280] and ptsI [C813_RS29660] | -
rxn05158_c0: ATP phosphohydrolase (glycerol-3-phosphate-importing) | H2O [cytosol] + ATP [cytosol] + Glycerol-3-phosphate [extracellular space] -> ADP [cytosol] + Phosphate [cytosol] + H+ [cytosol] + Glycerol-3-phosphate [cytosol] | several | 3.6.3.20, 7.6.2.j | C813_RS24420 or ugpB [C813_RS24405] or ugpE [C813_RS24415] or ugpA [C813_RS24410] | -
rxn05161_c0: nonpolar-amino-acid-transporting ATPase | H2O [cytosol] + ATP [cytosol] + L-Leucine [extracellular space] -> ADP [cytosol] + Phosphate [cytosol] + H+ [cytosol] + L-Leucine [cytosol] | several | 3.6.3.22 | livF [C813_RS24395] or C813_RS24365 or C813_RS24385 or livG [C813_RS24390] or livH [C813_RS24380] or livK [C813_RS24375] | -
rxn05571_c0: D-gluconate transport via proton symport, reversible | H+ [extracellular space] + GLCN [extracellular space] <-> H+ [cytosol] + GLCN [cytosol] | several | - | gntT [C813_RS24545] | -
rxn05219_c0: nonpolar-amino-acid-transporting ATPase | H2O [cytosol] + ATP [cytosol] + L-Methionine [extracellular space] -> ADP [cytosol] + Phosphate [cytosol] + L-Methionine [cytosol] + H+ [cytosol] | several | 3.6.3.22 | C813_RS27130 and C813_RS40510 and C813_RS40500 and C813_RS27125 and C813_RS40280 and metQ [C813_RS41605] and C813_RS41600 and C813_RS40270 | -
rxn05164_c0: ATP phosphohydrolase (polar-amino-acid-importing) | H2O [cytosol] + ATP [cytosol] + L-Histidine [extracellular space] -> ADP [cytosol] + Phosphate [cytosol] + H+ [cytosol] + L-Histidine [cytosol] | several | 3.6.3.21 | hisJ [C813_RS30230] or C813_RS30235 or hisP [C813_RS30245] or C813_RS30240 | -
rxn05552_c0: ethanesulfonate transport via ABC system | H2O [cytosol] + ATP [cytosol] + ethanesulfonate [extracellular space] -> ADP [cytosol] + Phosphate [cytosol] + H+ [cytosol] + ethanesulfonate [cytosol] | several | - | ssuB [C813_RS37710] and C813_RS37695 and ssuC [C813_RS37705] | -
rxn05172_c0: ATP phosphohydrolase (taurine-importing) | H2O [cytosol] + ATP [cytosol] + Taurine [extracellular space] -> ADP [cytosol] + Phosphate [cytosol] + H+ [cytosol] + Taurine [cytosol] | several | 3.6.3.36, 3.A.1.17.- | ssuB [C813_RS37710] and C813_RS37695 and ssuC [C813_RS37705] | -
rxn05681_c0: 2-dehydro-3-deoxy-D-gluconate transport via proton symport, reversible | H+ [extracellular space] + 2-keto-3-deoxygluconate [extracellular space] <-> H+ [cytosol] + 2-keto-3-deoxygluconate [cytosol] | several | - | kdgT [C813_RS44055] and kdgT [C813_RS45595] | -
rxn10136_c0: 4-aminobutyrate/glutamate antiport | L-Glutamate [extracellular space] + GABA [cytosol] <-> L-Glutamate [cytosol] + GABA [extracellular space] | several | - | gadC [C813_RS28395] | -
rxn05175_c0: spermidine transport via ABC system | H2O [cytosol] + ATP [cytosol] + Spermidine [extracellular space] -> ADP [cytosol] + Phosphate [cytosol] + H+ [cytosol] + Spermidine [cytosol] | several | 3.6.3.31 | potB [C813_RS36480] and C813_RS34310 and C813_RS34315 and ydcS [C813_RS34300] and potA [C813_RS36475] and C813_RS34305 and potG [C813_RS38085] and potH [C813_RS38080] and potI [C813_RS38075] and potC [C813_RS36485] and potD [C813_RS36490] | -
rxn10180_c0: Pantothenate sodium symporter | PAN [extracellular space] + Na+ [extracellular space] <-> PAN [cytosol] + Na+ [cytosol] | several | - | panF [C813_RS25245] | -
rxn05183_c0: D-methionine transport via ABC system | H2O [cytosol] + ATP [cytosol] + D-Methionine [extracellular space] -> ADP [cytosol] + Phosphate [cytosol] + H+ [cytosol] + D-Methionine [cytosol] | several | 7.4.2.j | C813_RS27130 and C813_RS40510 and C813_RS40500 and C813_RS27125 and C813_RS40280 and metQ [C813_RS41605] and C813_RS41600 and C813_RS40270 | -
rxn10155_c0: L-asparate transport via proton symport (3 H) | L-Aspartate [extracellular space] + 3 H+ [extracellular space] <-> L-Aspartate [cytosol] + 3 H+ [cytosol] | several | - | C813_RS43840 | -
rxn10151_c0: Aspartate transport via proton symport (2 H) | L-Aspartate [extracellular space] + 2 H+ [extracellular space] <-> L-Aspartate [cytosol] + 2 H+ [cytosol] | several | - | C813_RS23990 | -
rxn05151_c0: ATP phosphohydrolase (polar-amino-acid-importing) | H2O [cytosol] + ATP [cytosol] + L-Lysine [extracellular space] -> ADP [cytosol] + Phosphate [cytosol] + L-Lysine [cytosol] + H+ [cytosol] | several | 3.6.3.21 | C813_RS34165 and argT [C813_RS30225] | -
rxn05163_c0: putrescine transport via ABC system | H2O [cytosol] + ATP [cytosol] + Putrescine [extracellular space] -> ADP [cytosol] + Phosphate [cytosol] + H+ [cytosol] + Putrescine [cytosol] | several | 3.6.3.31 | potB [C813_RS36480] and C813_RS34310 and C813_RS34315 and ydcS [C813_RS34300] and potG [C813_RS38085] and C813_RS34305 and potA [C813_RS36475] and potH [C813_RS38080] and potI [C813_RS38075] and potC [C813_RS36485] and potD [C813_RS36490] | -
rxn05574_c0: D-glucuronate transport via proton symport, reversible | H+ [extracellular space] + Glucuronate [extracellular space] <-> H+ [cytosol] + Glucuronate [cytosol] | several | 2.A.1.14.- | C813_RS25905 and C813_RS38545 | -
rxn10133_c0: 3-phenylpropionate transport via proton symport, reversible | H+ [extracellular space] + Phenylpropanoate [extracellular space] <-> H+ [cytosol] + Phenylpropanoate [cytosol] | several | - | C813_RS29140 | -
rxn05173_c0: L-arabinose transport via ABC system | H2O [cytosol] + ATP [cytosol] + L-Arabinose [extracellular space] -> ADP [cytosol] + Phosphate [cytosol] + H+ [cytosol] + L-Arabinose [cytosol] | several | - | C813_RS32085 or (araG [C813_RS32090] and C813_RS44145) or araH [C813_RS32095] | -
rxn05608_c0: ATP phosphohydrolase (disaccharide-importing) | H2O [cytosol] + ATP [cytosol] + Amylotriose [extracellular space] -> ADP [cytosol] + Phosphate [cytosol] + H+ [cytosol] + Amylotriose [cytosol] | several | 3.6.3.18 | (C813_RS44525 and C813_RS28380 and C813_RS23085 and C813_RS40085 and C813_RS31010 and C813_RS27775) or (C813_RS30985 and malK [C813_RS44530] and malG [C813_RS44545] and malF [C813_RS44540] and C813_RS30980 and C813_RS30975 and malE [C813_RS44535] and C813_RS30990) | -
rxn05673_c0: D-galacturonate transport via proton symport, reversible | H+ [extracellular space] + D-Galacturonate [extracellular space] <-> H+ [cytosol] + D-Galacturonate [cytosol] | several | 2.A.1.14.- | C813_RS25905 and C813_RS38545 | -
rxn10152_c0: Fumarate transport via proton symport (2 H) | 2 H+ [extracellular space] + Fumarate [extracellular space] <-> 2 H+ [cytosol] + Fumarate [cytosol] | several | - | C813_RS23990 | -
rxn05152_c0: ATP phosphohydrolase (polar-amino-acid-importing) | H2O [cytosol] + ATP [cytosol] + L-Aspartate [extracellular space] -> ADP [cytosol] + Phosphate [cytosol] + L-Aspartate [cytosol] + H+ [cytosol] | several | 3.6.3.21 | C813_RS25210 and C813_RS39325 and gltL [C813_RS39340] and C813_RS39330 and C813_RS34685 and gltK [C813_RS39335] | -
rxn05170_c0: Maltose-ABC transport | H2O [cytosol] + ATP [cytosol] + Maltose [extracellular space] -> ADP [cytosol] + Phosphate [cytosol] + H+ [cytosol] + Maltose [cytosol] | several | 3.6.3.18, 3.6.3.19, 3.A.1.1.- | (C813_RS23085 and C813_RS44525 and C813_RS28380 and C813_RS40085 and C813_RS31010 and C813_RS27775) or (malK [C813_RS44530] and C813_RS30975) or (C813_RS30985 and malG [C813_RS44545] and malF [C813_RS44540] and C813_RS30980 and malE [C813_RS44535] and C813_RS30990) | -
rxn05146_c0: ATP phosphohydrolase (polar-amino-acid-importing) | H2O [cytosol] + ATP [cytosol] + L-Glutamate [extracellular space] -> ADP [cytosol] + Phosphate [cytosol] + L-Glutamate [cytosol] + H+ [cytosol] | several | 3.6.3.21 | C813_RS25210 and gltK [C813_RS39335] and gltL [C813_RS39340] and C813_RS39330 and C813_RS34685 and C813_RS39325 | -
rxn05594_c0: Isethionate transport via ABC system | H2O [cytosol] + ATP [cytosol] + Isethionate [extracellular space] -> ADP [cytosol] + Phosphate [cytosol] + H+ [cytosol] + Isethionate [cytosol] | several | - | ssuB [C813_RS37710] and C813_RS37695 and ssuC [C813_RS37705] | -
rxn05512_c0: butanesulfonate transport via ABC system | H2O [cytosol] + ATP [cytosol] + butanesulfonate [extracellular space] -> ADP [cytosol] + Phosphate [cytosol] + H+ [cytosol] + butanesulfonate [cytosol] | several | - | ssuB [C813_RS37710] and C813_RS37695 and ssuC [C813_RS37705] | -
rxn05181_c0: Glycine betaine transport via ABC system | H2O [cytosol] + ATP [cytosol] + BET [extracellular space] -> ADP [cytosol] + Phosphate [cytosol] + H+ [cytosol] + BET [cytosol] | several | 3.A.1.12.- | (proV [C813_RS28280] and C813_RS30030) or (C813_RS30045 and proX [C813_RS28270]) or C813_RS30040 | -
rxn05565_c0: D-galactarte transport via proton symport, reversible | H+ [extracellular space] + D-Mucic acid [extracellular space] <-> H+ [cytosol] + D-Mucic acid [cytosol] | several | 2.A.3.1.- | (C813_RS41425 and C813_RS25805) or C813_RS25805 | -
rxn10153_c0: Malate transport via proton symport (2 H) | 2 H+ [extracellular space] + L-Malate [extracellular space] <-> 2 H+ [cytosol] + L-Malate [cytosol] | several | - | C813_RS23990 | -
rxn05559_c0: formate transport in via proton symport | Formate [extracellular space] + H+ [extracellular space] <-> Formate [cytosol] + H+ [cytosol] | several | - | focA [C813_RS29430] and focA [C813_RS37850] | -
rxn05165_c0: nonpolar-amino-acid-transporting ATPase | H2O [cytosol] + ATP [cytosol] + L-Proline [extracellular space] -> ADP [cytosol] + Phosphate [cytosol] + H+ [cytosol] + L-Proline [cytosol] | several | 3.6.3.22 | (proV [C813_RS28280] and C813_RS30030) or (C813_RS30045 and proX [C813_RS28270]) | -
rxn05618_c0: manganese transport in via proton symport | Mn2+ [extracellular space] + H+ [extracellular space] -> Mn2+ [cytosol] + H+ [cytosol] | several | 2.A.55.-.- | C813_RS29960 | -
rxn05154_c0: ATP phosphohydrolase (polar-amino-acid-importing) | H2O [cytosol] + ATP [cytosol] + L-Arginine [extracellular space] -> ADP [cytosol] + Phosphate [cytosol] + L-Arginine [cytosol] + H+ [cytosol] | several | 3.6.3.21, 3.A.1.3.- | artQ [C813_RS38050] or artJ [C813_RS38060] or artP [C813_RS38040] or artM [C813_RS38055] | -
rxn10131_c0: arginine/ornithine antiporter | L-Arginine [extracellular space] + Ornithine [cytosol] <-> L-Arginine [cytosol] + Ornithine [extracellular space] | several | - | C813_RS43235 and C813_RS35550 | -
rxn05156_c0: ornithine transport via ABC system | H2O [cytosol] + ATP [cytosol] + Ornithine [extracellular space] -> ADP [cytosol] + Phosphate [cytosol] + Ornithine [cytosol] + H+ [cytosol] | several | 3.6.3.21 | C813_RS34165 and argT [C813_RS30225] | -
rxn05160_c0: monosaccharide-transporting ATPase | H2O [cytosol] + ATP [cytosol] + D-Ribose [extracellular space] -> ADP [cytosol] + Phosphate [cytosol] + H+ [cytosol] + D-Ribose [cytosol] | several | 3.6.3.17 | rbsB [C813_RS45925] and C813_RS37390 and C813_RS44150 and C813_RS39720 and rbsD [C813_RS45940] and rbsC [C813_RS45930] and C813_RS44155 and rbsA [C813_RS45935] and C813_RS39715 | -
rxn05656_c0: sulfoacetate transport via ABC system | H2O [cytosol] + ATP [cytosol] + Sulfoacetate [extracellular space] -> ADP [cytosol] + Phosphate [cytosol] + H+ [cytosol] + Sulfoacetate [cytosol] | several | - | ssuB [C813_RS37710] and C813_RS37695 and ssuC [C813_RS37705] | -
rxn10174_c0: maltohexaose transport via ABC system | H2O [cytosol] + ATP [cytosol] + Maltohexaose [extracellular space] -> ADP [cytosol] + Phosphate [cytosol] + H+ [cytosol] + Maltohexaose [cytosol] | several | - | (C813_RS23085 and C813_RS44525 and C813_RS28380 and C813_RS40085 and C813_RS31010 and C813_RS27775) or (C813_RS30985 and malF [C813_RS44540]) or (malG [C813_RS44545] and C813_RS30990) or (malK [C813_RS44530] and C813_RS30975) or (malE [C813_RS44535] and C813_RS30980) | -
rxn10132_c0: Cyanate transport via proton symport | H+ [extracellular space] + Cyanate [extracellular space] <-> H+ [cytosol] + Cyanate [cytosol] | several | - | C813_RS37125 | -
rxn05179_c0: nonpolar-amino-acid-transporting ATPase | H2O [cytosol] + ATP [cytosol] + L-Isoleucine [extracellular space] -> ADP [cytosol] + Phosphate [cytosol] + H+ [cytosol] + L-Isoleucine [cytosol] | several | 3.6.3.22 | livF [C813_RS24395] or C813_RS24365 or C813_RS24385 or livG [C813_RS24390] or livH [C813_RS24380] | -
rxn05621_c0: methanesulfonate transport via ABC system | H2O [cytosol] + ATP [cytosol] + methanesulfonate [extracellular space] -> ADP [cytosol] + Phosphate [cytosol] + H+ [cytosol] + methanesulfonate [cytosol] | several | - | ssuB [C813_RS37710] and C813_RS37695 and ssuC [C813_RS37705] | -
rxn05155_c0: ATP phosphohydrolase (polar-amino-acid-importing) | H2O [cytosol] + ATP [cytosol] + L-Glutamine [extracellular space] -> ADP [cytosol] + Phosphate [cytosol] + L-Glutamine [cytosol] + H+ [cytosol] | several | 3.6.3.21, 7.4.2.1 | C813_RS37160 and glnQ [C813_RS38645] and glnH [C813_RS38635] | -
rxn05168_c0: nonpolar-amino-acid-transporting ATPase | H2O [cytosol] + ATP [cytosol] + L-Valine [extracellular space] -> ADP [cytosol] + Phosphate [cytosol] + H+ [cytosol] + L-Valine [cytosol] | several | 3.6.3.22 | livF [C813_RS24395] or C813_RS24365 or C813_RS24385 or livG [C813_RS24390] or livH [C813_RS24380] | -
rxn05646_c0: L-rhamnose transport via proton symport | H+ [extracellular space] + L-Rhamnose [extracellular space] <-> H+ [cytosol] + L-Rhamnose [cytosol] | several | - | rhaT [C813_RS45605] | -
rxn05177_c0: thiamine transport via ABC system | H2O [cytosol] + ATP [cytosol] + Thiamin [extracellular space] -> ADP [cytosol] + Phosphate [cytosol] + H+ [cytosol] + Thiamin [cytosol] | several | 7.6.2.p | thiQ [C813_RS42205] and thiP [C813_RS42200] and thiB [C813_RS42195] | -
rxn10157_c0: Succintate transport via proton symport (3 H) | Succinate [extracellular space] + 3 H+ [extracellular space] <-> Succinate [cytosol] + 3 H+ [cytosol] | several | - | C813_RS43840 | -
rxn10154_c0: succinate transport via proton symport (2 H) | Succinate [extracellular space] + 2 H+ [extracellular space] <-> Succinate [cytosol] + 2 H+ [cytosol] | several | - | C813_RS23990 | -
rxn10150_c0: Citrate transport via succinate antiport | Succinate [cytosol] + Citrate [extracellular space] <-> Succinate [extracellular space] + Citrate [cytosol] | several | - | C813_RS32915 | -

Genes: C813_RS34165, argT, mglC, mglB, mglA, xylF, C813_RS23725, xylH, btuF, btuD, btuC, btuB, ptsI, fruA, fruB, C813_RS24420, ugpB, ugpE, ugpA, C813_RS43840, livF, C813_RS24365, C813_RS24385, livG, livH, livK, C813_RS23670, gntT, C813_RS43235, C813_RS35550, C813_RS23085, C813_RS44525, C813_RS28380, C813_RS40085, C813_RS31010, C813_RS27775, malX, C813_RS05960, C813_RS27130, C813_RS40510, C813_RS40500, C813_RS27125, C813_RS40280, metQ, C813_RS41600, C813_RS40270, C813_RS23990, hisJ, C813_RS30235, hisP, C813_RS30240, murP, C813_RS28375, ssuB, C813_RS37695, ssuC, kdgT, gadC, potB, C813_RS34310, C813_RS34315, ydcS, potA, C813_RS34305, potG, potH, potI, potC, potD, panF, C813_RS35935, C813_RS23280, nagE, C813_RS38695, C813_RS40090, C813_RS40515, C813_RS28010, C813_RS25905, C813_RS38545, C813_RS29140, C813_RS32085, araG, C813_RS44145, araH, C813_RS30985, malK, malG, malF, C813_RS30980, C813_RS30975, malE, C813_RS30990, srlB, srlA, srlE, C813_RS26780, C813_RS25210, C813_RS39325, gltL, C813_RS39330, C813_RS34685, gltK, C813_RS32525, C813_RS32530, manX, proV, C813_RS30030, C813_RS30045, proX, C813_RS30040, C813_RS41425, C813_RS25805, focA, C813_RS29960, crr, ptsG, C813_RS40225, C813_RS32915, artQ, artJ, artP, artM, treB, rbsB, C813_RS37390, C813_RS44150, C813_RS39720, rbsD, rbsC, C813_RS44155, rbsA, C813_RS39715, C813_RS37125, C813_RS37160, glnQ, glnH, rhaT, thiQ, thiP, thiB